Tyrosine metabolism in Gardnerella vaginalis
Subsystem of 2702.154 (emmamglass/Gardnerella_Pangenome), a genome-scale metabolic model of Gardnerella vaginalis. It holds 5 reactions and 6 genes.
The model file names no subsystems; reactions are grouped by the subsystem or pathway that their identifiers have in BiGG, VMH, KEGG or MetaCyc, so a group may be only a fragment of its pathway.
Identifiers like mtv:RVBD_0781 are KEGG genes, often of other species, which seem to stand in for this genome's matching genes.

1. 3,4-Dihydroxy-L-Phenylalanine:Oxygen 4,5-Oxidoreductase (Recyclizing) (rxn01494_c), EC 1.13.11.-, 1.13.11.29
   L-Dopa + O2 → 4-(L-Alanin-3-yl)-2-hydroxy-cis,cis-muconate 6-semialdehyde + H+  (cytosol)
   Genes: mtv:RVBD_0781

2. 5-Oxopent-3-ene-1,2,5-tricarboxylate carboxy-lyase (rxn03041_c), EC 4.1.1.68
   5-Carboxy-2-oxohept-3-enedioate + H+ → 2-Hydroxyhepta-2,4-dienedioate + CO2  (cytosol)
   Genes: aad:TC41_0457

3. rxn02885 (rxn02885_c), EC 5.3.2.M1, 5.3.3.-
   2-Oxohept-3-enedioate ⇌ 2-Hydroxyhepta-2,4-dienedioate  (cytosol)
   Genes: aad:TC41_0457

4. 3,4-Dihydroxyphenylglycolaldehyde Reductase (rxn38318_c), EC 1.1.1.1
   3,4-Dihydroxymandelaldehyde + NADH + H+ ⇌ 3,4-Dihydroxyphenylethyleneglycol + NAD  (cytosol)
   Genes: gvh:HMPREF9231_0240 or gvg:HMPREF0421_20841 or gvg:HMPREF0421_21285

5. 3-(4-Hydroxyphenyl)pyruvate keto-enol-isomerase (rxn02397_c), EC 5.3.2.1
   p-hydroxyphenylpyruvate → 4-Hydroxy-enol-phenylpyruvate  (cytosol)
   Genes: nop:Nos7524_1812